EMBL GEMs Filifactor alocis ATCC 35896: genome-scale metabolic model of Filifactor alocis ATCC 35896
Built automatically with CarveMe from the RefSeq genome (Machado et al. 2018, PMID 30192979).

The model has 822 reactions, 657 metabolites and 286 genes. Metabolites by compartment: cytosol 513, extracellular space 89, periplasm 55.
The model file names no subsystems; reactions are grouped by the subsystem or pathway that their identifiers have in BiGG, VMH, KEGG or MetaCyc, so a group may be only a fragment of its pathway.

Subsystems (reactions, genes):
- Exchange and demand reactions: 90, 0
- Cell Envelope Biosynthesis: 83, 23
- Nucleotide Salvage Pathway: 71, 28
- Cofactor and Prosthetic Group Biosynthesis: 69, 47
- Glycerophospholipid metabolism: 69, 10
- Transport: 47, 43
- Membrane Lipid Metabolism: 41, 12
- Transport, Inner Membrane: 35, 11
- Transport, extracellular: 35, 9
- Alternate Carbon Metabolism: 21, 13
- Purine and Pyrimidine Biosynthesis: 18, 15
- Arginine and proline metabolism: 17, 9
- Methionine Metabolism: 17, 7
- Transport, Outer Membrane Porin: 13, 0
- Reactions with no subsystem: 12, 8
- Glycolysis / Gluconeogenesis: 12, 10
- Cysteine Metabolism: 9, 7
- Membrane Metabolism: 9, 0
- Alanine and Aspartate Metabolism: 7, 7
- Inorganic Ion Transport and Metabolism: 7, 3
- Tyrosine, Tryptophan, and Phenylalanine Metabolism: 7, 3
- Pentose phosphate pathway: 7, 5
- Folate Metabolism: 6, 5
- Glycine and Serine Metabolism: 6, 9
- Nucleotides and nucleic acids: 6, 2
- Threonine and Lysine Metabolism: 5, 5
- Amino acids and related molecules: 5, 2
- Tyrosine metabolism: 4, 0
- Aromatic Compound degradation: 4, 1
- Lipids: 4, 2
- Pyruvate metabolism: 4, 2
- Pyrimidine metabolism: 4, 3
- Glutamate metabolism: 4, 4
- Nucleotide Metabolism: 3, 3
- Butanoate metabolism: 3, 1
- Folate biosynthesis: 3, 0
- Vitamins and Cofactor Biosynthesis: 3, 3
- Anaplerotic Reactions: 3, 2
- Transport, Outer Membrane: 2, 0
- Fatty Acid Degradation: 2, 2
- Sulfur metabolism: 2, 0
- Oxidative Phosphorylation: 2, 2
- Nitrogen metabolism: 2, 1
- Riboflavin metabolism: 2, 2
- Fatty Acid Metabolism: 2, 0
- Glyoxylate and dicarboxylate metabolism: 2, 0
- Methylglyoxal Metabolism: 2, 2
- Nitrite metabolism: 2, 2
- Citric Acid Cycle: 2, 2
- Redox Metabolism: 2, 1
- NAD Metabolism: 2, 2
- Biomass and maintenance functions: 2, 3
- Central Metabolism: 2, 2
- Amino Acid Metabolism: 2, 2
- Energy Metabolism: 2, 3
- Benzoate degradation: 1, 1
- Aminosugars metabolism: 1, 0
- Nucleotides: 1, 1
- Thiamine metabolism: 1, 0
- IMP Biosynthesis: 1, 1
- Coenzymes and prosthetic groups: 1, 1
- Secondary transporters: 1, 0
- Phenylacetyl-CoA pathway: 1, 0
- Fatty acid synthesis: 1, 0
- Putative Transporters: 1, 0
- Glycerolipid metabolism: 1, 1
- Calvin cycle/Pentose phosphate pathway: 1, 0
- Glutathione metabolism: 1, 1
- Murein Recycling: 1, 1
- Nicotinate and nicotinamide metabolism: 1, 1
- Nitrate Reduction Pathway: 1, 0
- Glycine, serine and threonine metabolism: 1, 0
- TCA cycle: 1, 1
- Phenylalanine metabolism: 1, 0
- Propanoate metabolism: 1, 1
- Histidine metabolism: 1, 1
- Glycogen and sucrose metabolism: 1, 1
- SUCC transport: 1, 1
- Glycine, serine, alanine, and threonine metabolism: 1, 1
- Aminosugar metabolism: 1, 1

Biomass reaction Biomass reaction: 0.000215957 10-Formyltetrahydrofolate + 0.497466 L-Alanine + 0.000215957 S-Adenosyl-L-methionine + 0.286451 L-Arginine + 0.233442 L-Asparagine + 0.233442 L-Aspartate + 52.4155 ATP + 0.00504062 Calcium + 0.00504062 Chloride + 0.000557809 Coenzyme A + 9.68419e-05 Co2+ + 0.129292 CTP + 0.000686609 Cu2+ + 0.0886878 L-Cysteine + 0.0253397 DATP + 0.0261638 DCTP + 0.0261638 DGTP + 0.0253397 DTTP + 0.000215957 Flavin adenine dinucleotide oxidized + 0.00650293 Fe2+ + 0.00756142 Fe3+ + 0.254849 L-Glutamine + 0.254849 L-Glutamate + 0.59329 Glycine + 0.208303 GTP + 47.0666 H2O + 0.0917461 L-Histidine + 0.281354 L-Isoleucine + 0.189029 Potassium + 0.436303 L-Leucine + 0.332324 L-Lysine + 0.148832 L-Methionine + 0.00840103 Magnesium + 0.000215957 5,10-Methylenetetrahydrofolate + 0.000669178 Mn2+ + 9.68419e-05 Menaquinol 8 + 0.00177318 Nicotinamide adenine dinucleotide + 0.000432883 Nicotinamide adenine dinucleotide phosphate + 0.179414 L-Phenylalanine + 0.214074 L-Proline + 0.000215957 Pyridoxal 5'-phosphate + 0.000215957 Riboflavin + 0.208977 L-Serine + 0.004201 Sulfate + 0.000215957 5,6,7,8-Tetrahydrofolate + 0.000215957 Thiamine diphosphate + 0.245675 L-Threonine + 0.0550478 L-Tryptophan + 0.133541 L-Tyrosine + 0.0968419 Undecaprenyl-diphospho-N-acetylmuramoyl-(N-acetylglucosamine)-L-ala-D-glu-meso-2,6-diaminopimeloyl-D-ala-D-ala + 0.139553 UTP + 0.409798 L-Valine + 0.000330231 Zinc => 52.2462 ADP + 52.2462 H+ + 52.242 Phosphate + 0.749462 Diphosphate